One subsystem of m9-EX_glc_e:2.48-EX_glcn_e:2.48-EX_fru_e:0.44Context_Model (extrevaro/e-merlin), a genome-scale metabolic model of Pseudomonas putida KT2440: 3 reactions and 3 genes.
The model file names no subsystems; reactions are grouped by the subsystem or pathway that their identifiers have in BiGG, VMH, KEGG or MetaCyc, so a group may be only a fragment of its pathway.

1. HCO3 equilibration reaction, EC 4.2.1.1
   CO2 + H2O <-> H+ + Bicarbonate  (cytosol)
   Genes: PP_0100

2. 3-HYDROXYBUTYRATE-DEHYDROGENASE-RXN, EC 1.1.1.30
   (R)-3-Hydroxybutanoate + Nicotinamide adenine dinucleotide <-> Acetoacetate + H+ + Nicotinamide adenine dinucleotide - reduced  (cytosol)
   Genes: PP_3073

3. R R  butanediol dehydrogenase, EC 1.1.1.4
   R R 2 3 Butanediol C4H10O2 + Nicotinamide adenine dinucleotide <-> R Acetoin C4H8O2 + H+ + Nicotinamide adenine dinucleotide - reduced  (cytosol)
   Genes: PP_0552

Subsystem: Butanoate metabolism